Organism: Neisseria flavescens SK114
Category: Metabolite Pathway / Metabolic
Propagated by homology from SMP0000992

Summary
The biosynthesis of threonine starts with L-aspartic acid being phosphorylated by an ATP driven Aspartate kinase resulting in an a release of an ADP and an L-aspartyl-4-phosphate. This compound interacts with a hydrogen ion through an NADPH driven aspartate semialdehyde dehydrogenase resulting in the release of a phosphate, an NADP and a L-aspartate-semialdehyde.The latter compound interacts with a hydrogen ion through a NADPH driven aspartate kinase / homoserine dehydrogenase resulting in the release of an NADP and a L-homoserine. L-homoserine is phosphorylated through an ATP driven homoserine kinase resulting in the release of an ADP, a hydrogen ion and a O-phosphohomoserine. The latter compound then interacts with a water molecule threonine synthase resulting in the release of a phosphate and an L-threonine.

Pathway: Secondary Metabolites: Threonine Biosynthesis from Aspartate (SMP0448182)